Fatty acid oxidation in Streptococcus agalactiae FSL S3 003
Subsystem of AGORA2 Streptococcus agalactiae FSL S3 003, a genome-scale metabolic model of Streptococcus agalactiae FSL S3 003, version 2.01. It holds 11 reactions and 11 genes.

reaction | equation | compartment | EC | gene rule | PMID
ACACT2r: acetyl-CoA C-acyltransferase (butanoyl-CoA) (r) | Acetyl-CoA + Butanoyl-CoA <-> 3-Oxohexanoyl-CoA + CoA | cytosol | 2.3.1.16 | SAG0048_RS116290 or (SAG0048_RS116290 or WP_000796107.1) | -
ACACT3r: acetyl-CoA C-acyltransferase (hexanoyl-CoA) (r) | Acetyl-CoA + Hexanoyl-CoA (n-C6:0CoA) <-> 3-Oxooctanoyl-CoA + CoA | cytosol | 2.3.1.16 | SAG0048_RS116290 | -
ACACT4r: acetyl-CoA C-acyltransferase (octanoyl-CoA) (r) | Acetyl-CoA + Octanoyl-CoA (n-C8:0CoA) <-> 3-Oxodecanoyl-CoA + CoA | cytosol | 2.3.1.16 | SAG0048_RS116290 | -
ACACT5r: acetyl-CoA C-acyltransferase (decanoyl-CoA) (r) | Acetyl-CoA + Decanoyl-CoA (n-C10:0CoA) <-> 3-Oxododecanoyl-CoA + CoA | cytosol | 2.3.1.16 | SAG0048_RS116290 | -
ACACT6r: acetyl-CoA C-acyltransferase (dodecanoyl-CoA) (r) | Acetyl-CoA + Dodecanoyl-CoA (n-C12:0CoA) <-> 3-Oxotetradecanoyl-CoA + CoA | cytosol | 2.3.1.16 | SAG0048_RS116290 | -
ACACT7r: acetyl-CoA C-acyltransferase (tetradecanoyl-CoA) (r) | Acetyl-CoA + Tetradecanoyl-CoA (n-C14:0CoA) <-> 3-oxopalmitoyl-CoA(4-) + CoA | cytosol | 2.3.1.16 | SAG0048_RS116290 | -
ACOATA: Acetyl Coenzyme A Acp Transacylase | acyl carrier protein + Acetyl-CoA <-> Acetyl-ACP + CoA | cytosol | 2.3.1.38 | SAG0048_RS120680 and (SAG0048_RS120655 or SAG0048_RS114535) | -
HACLCOAOR: (3S)-3-Hydroxyacyl-CoA:NAD+ oxidoreductase | (S)-3-Hydroxyacyl-CoA + NAD+ <-> 3-Oxoacyl-CoA + H+ + NADH | cytosol | - | SAG0048_RS112325 | -
HBCOAOR: (S)-3-Hydroxybutanoyl-CoA:NADP+ oxidoreductase | 3-Hydroxybutanoyl-CoA + NADP+ <-> Acetoacetyl-CoA + 2 H+ + NADPH | cytosol | - | WP_000153115.1 or SAG0048_RS112325 | -
MCOATA: Malonyl Coenzyme A-Acp Transacylase | acyl carrier protein + Malonyl-CoA <-> CoA + Malonyl-[acyl-carrier protein] | cytosol | 2.3.1.85 | SAG0048_RS120665 or WP_001045399.1 | -
PCOAAT: Palmitoyl-CoA:retinol O-acyltransferase | O2 + Palmitoyl-CoA (n-C16:0CoA) + All-trans-Retinol -> Retinyl Palmitate + CoA + H2O | cytosol | - | SAG0048_RS121210 or WP_032457461.1 | -

Genes: SAG0048_RS116290, WP_000796107.1, SAG0048_RS120680, SAG0048_RS120655, SAG0048_RS114535, SAG0048_RS112325, WP_000153115.1, SAG0048_RS120665, WP_001045399.1, SAG0048_RS121210, WP_032457461.1